Fatty Acid Degradation in an organism or community that the file does not name
Subsystem of model_thermotolerans_curado (saranicolesousa/S4WC), a genome-scale metabolic model of an organism or community that the file does not name. It holds 8 reactions and 5 genes.
The model file names no subsystems; reactions are grouped by the subsystem or pathway that their identifiers have in BiGG, VMH, KEGG or MetaCyc, so a group may be only a fragment of its pathway.

1. primary alcohol:NAD+ oxidoreductase (1.1.1.1) (UF00014_C)
   2-Methylbutanal + H+ + NADH(2-) ⇌ 2-methylbutan-1-ol + NAD(1-)  (cytosol)
   Genes: XP_002555932.1 or XP_002552965.1
   KEGG R00623

2. primary alcohol:NAD+ oxidoreductase (1.1.1.1) (UF00016_C)
   2-methylpropanal + H+ + NADH(2-) ⇌ isobutanol + NAD(1-)  (cytosol)
   Genes: XP_002555932.1 or XP_002552965.1
   KEGG R00623

3. primary alcohol:NAD+ oxidoreductase (1.1.1.1) (UF00015_C)
   2-Methylbutanal + H+ + NADPH(4-) → 2-methylbutan-1-ol + NADP(3-)  (cytosol)
   Genes: XP_002555932.1 or XP_002552965.1
   KEGG R00623

4. (S)-3-Hydroxybutanoyl-CoA:NAD+ oxidoreductase (1.1.1.35) (UF00137_X), EC 1.1.1.211, 2.3.1.16
   (R)-3-hydroxy-butanoyl-CoA + NAD(1-) → acetoacetyl-CoA(4-) + H+ + NADH(2-)  (peroxisome)
   Genes: XP_002552003.1 or XP_002553826.1
   KEGG R01975

5. acetyl-CoA:acetyl-CoA C-acetyltransferase (2.3.1.9) (UF01058_X)
   2 acetyl-CoA(4-) ⇌ acetoacetyl-CoA(4-) + coenzyme A(4-)  (peroxisome)
   Genes: XP_002553961.1
   KEGG R00238

6. palmitoyl-CoA:electron-transfer flavoprotein 2.3-oxidoreductase (1.3.8.7|1.3.8.8|1.3.8.9) (UF00680_M)
   palmitoyl-CoA(4-) + FAD(3-) + H+ → (2E)-hexadecenoyl-CoA + FADH2(2-)  (mitochondrion)
   KEGG R01279

7. acetyl-CoA:acetyl-CoA C-acetyltransferase (2.3.1.9) (UF01058_C)
   2 acetyl-CoA(4-) ⇌ acetoacetyl-CoA(4-) + coenzyme A(4-)  (cytosol)
   Genes: XP_002553961.1
   KEGG R00238

8. acetyl-CoA:acetyl-CoA C-acetyltransferase (2.3.1.9) (UF01058_M)
   2 acetyl-CoA(4-) ⇌ acetoacetyl-CoA(4-) + coenzyme A(4-)  (mitochondrion)
   Genes: XP_002553961.1
   KEGG R00238